A KEGG organism pathway
Organism: Pseudomonas soli (Prokaryotes > Bacteria > other Gammaproteobacteria > Pseudomonas)
Genes are placed on KEGG's reference pathway by orthology. The organism may not use every step.
Only part of this genome's gene assignments is listed here.

[Reaction sequence 1 (genes listed for only part of it)]
1. Oxaloacetate + Acetyl-CoA <=> Citrate. Citrate + CoA <=> Acetyl-CoA + H2O + Oxaloacetate (R00351, EC 2.3.3.1). Catalysed by citrate synthase: gltA (O165_014750).
2. Citrate => Isocitrate. Reaction R01325 then R01900 or R01324.
3. Isocitrate => 2-Oxoglutarate. Isocitrate + NADP+ <=> Oxalosuccinate + NADPH + H+ (R01899, EC 1.1.1.42). Catalysed by isocitrate dehydrogenase: O165_006070. Then: Oxalosuccinate <=> 2-Oxoglutarate + CO2 (R00268, EC 1.1.1.42). Catalysed by isocitrate dehydrogenase: O165_006070. Alternatively: Isocitrate + NADP+ <=> 2-Oxoglutarate + CO2 + NADPH + H+ (R00267, EC 1.1.1.42). Catalysed by isocitrate dehydrogenase: O165_006070.

[Reaction sequence 2 (genes listed for only part of it)]
1. Phosphoenolpyruvate => Oxaloacetate. Orthophosphate + Oxaloacetate <=> H2O + Phosphoenolpyruvate + CO2 (R00345, EC 4.1.1.31). Catalysed by phosphoenolpyruvate carboxylase: O165_017190.
2. Oxaloacetate <=> L-Aspartate. Reaction R00355.
3. L-Aspartate <=> Oxaloacetate. Reaction R00355.
4. Oxaloacetate => Phosphoenolpyruvate. ATP + Oxaloacetate <=> ADP + Phosphoenolpyruvate + CO2 (R00341, EC 4.1.1.49). Catalysed by phosphoenolpyruvate carboxykinase (ATP): O165_025160.

[Further reactions]
  Acetyl-CoA => Malonyl-CoA. ATP + Acetyl-CoA + HCO3- <=> ADP + Orthophosphate + Malonyl-CoA (R00742, EC 6.4.1.2). Catalysed by acetyl-CoA carboxylase, biotin carboxylase subunit: O165_019420; acetyl-CoA carboxylase carboxyl transferase subunit alpha: O165_017285; acetyl-CoA carboxylase carboxyl transferase subunit beta: O165_015085.
  3-Hydroxypropionyl-CoA => Propenoyl-CoA. 3-Hydroxypropionyl-CoA <=> Propenoyl-CoA + H2O (R03045, EC 4.2.1.17). Catalysed by 3-hydroxyacyl-CoA dehydrogenase / enoyl-CoA hydratase / 3-hydroxybutyryl-CoA epimerase / enoyl-CoA isomerase: fadB (O165_004555).
  Succinate <=> Fumarate. Quinone + Succinate <=> Hydroquinone + Fumarate (R02164, EC 1.3.5.1). Catalysed by succinate dehydrogenase flavoprotein subunit: sdhA (O165_014735); succinate dehydrogenase iron-sulfur subunit: sdhB (O165_014730); succinate dehydrogenase cytochrome b subunit: O165_014745; succinate dehydrogenase membrane anchor subunit: O165_014740.
  Crotonoyl-CoA <=> (S)-3-Hydroxybutanoyl-CoA. (S)-3-Hydroxybutanoyl-CoA <=> Crotonoyl-CoA + H2O (R03026, EC 4.2.1.17). Catalysed by 3-hydroxyacyl-CoA dehydrogenase / enoyl-CoA hydratase / 3-hydroxybutyryl-CoA epimerase / enoyl-CoA isomerase: fadB.
  (S)-3-Hydroxybutanoyl-CoA <=> Acetoacetyl-CoA. (S)-3-Hydroxybutanoyl-CoA + NAD+ <=> Acetoacetyl-CoA + NADH + H+ (R01975, EC 1.1.1.35). Catalysed by 3-hydroxyacyl-CoA dehydrogenase / enoyl-CoA hydratase / 3-hydroxybutyryl-CoA epimerase / enoyl-CoA isomerase: fadB.
  Acetoacetyl-CoA <=> Acetyl-CoA. 2 Acetyl-CoA <=> CoA + Acetoacetyl-CoA (R00238, EC 2.3.1.9). Catalysed by acetyl-CoA C-acetyltransferase: O165_007660, O165_011895, O165_014295, O165_018745, O165_019205.
  Succinate <=> Succinyl-CoA. ATP + Succinate + CoA <=> ADP + Orthophosphate + Succinyl-CoA (R00405, EC 6.2.1.5). Catalysed by succinyl-CoA synthetase beta subunit: sucC (O165_014710).
  3-Phospho-D-glyceroyl phosphate <=> D-Glyceraldehyde 3-phosphate. D-Glyceraldehyde 3-phosphate + Orthophosphate + NAD+ <=> 3-Phospho-D-glyceroyl phosphate + NADH + H+ (R01061, EC 1.2.1.12). Catalysed by glyceraldehyde 3-phosphate dehydrogenase (phosphorylating): O165_004620.
  D-Erythrose 4-phosphate + D-Fructose 6-phosphate <=> Sedoheptulose 7-phosphate + D-Glyceraldehyde 3-phosphate. Sedoheptulose 7-phosphate + D-Glyceraldehyde 3-phosphate <=> D-Erythrose 4-phosphate + D-Fructose 6-phosphate (R08575, EC 2.2.1.2). Catalysed by transaldolase: O165_004715.
  D-Ribose 5-phosphate <=> D-Ribulose 5-phosphate (R01056, EC 5.3.1.6). Catalysed by ribose 5-phosphate isomerase A: O165_021775.
  Pyruvate => Oxaloacetate. ATP + Pyruvate + HCO3- <=> ADP + Orthophosphate + Oxaloacetate (R00344, EC 6.4.1.1). Catalysed by pyruvate carboxylase subunit B: O165_022885.
  alpha-D-Glucose => alpha-D-Glucose 6-phosphate. ATP + alpha-D-Glucose <=> ADP + alpha-D-Glucose 6-phosphate (R01786, EC 2.7.1.2). Catalysed by glucokinase: O165_017900.
  2-Phospho-D-glycerate <=> Phosphoenolpyruvate. 2-Phospho-D-glycerate <=> Phosphoenolpyruvate + H2O (R00658, EC 4.2.1.11). Catalysed by enolase 1/2/3: eno (O165_017265).
  Glycine => L-Serine. 5,10-Methylenetetrahydrofolate + Glycine + H2O <=> Tetrahydrofolate + L-Serine (R00945, EC 2.1.2.1). Catalysed by glycine hydroxymethyltransferase: glyA (O165_024160), glyA (O165_025525), glyA (O165_027425).
  Glycine => Ammonia. Glycine + Tetrahydrofolate + NAD+ <=> 5,10-Methylenetetrahydrofolate + Ammonia + CO2 + NADH + H+ (R01221, EC 1.4.1.27). Catalysed by dihydrolipoyl dehydrogenase: O165_014715, O165_015640, O165_022995.
  beta-D-Glucose 6-phosphate => D-Glucono-1,5-lactone 6-phosphate. beta-D-Glucose 6-phosphate + NADP+ <=> D-Glucono-1,5-lactone 6-phosphate + NADPH + H+ (R02736, EC 1.1.1.363, 1.1.1.49). Catalysed by glucose-6-phosphate 1-dehydrogenase: O165_005135.
  beta-D-Glucose 6-phosphate => D-Glucono-1,5-lactone 6-phosphate. beta-D-Glucose 6-phosphate + NAD+ <=> D-Glucono-1,5-lactone 6-phosphate + NADH + H+ (R10907, EC 1.1.1.363). Catalysed by glucose-6-phosphate 1-dehydrogenase: O165_005135.
  Acetyl phosphate <=> Acetyl-CoA. Acetyl-CoA + Orthophosphate <=> CoA + Acetyl phosphate (R00230, EC 2.3.1.8). Catalysed by phosphate acetyltransferase: O165_018740.
  Acetate => Acetyl-CoA. ATP + Acetate + CoA <=> AMP + Diphosphate + Acetyl-CoA (R00235, EC 6.2.1.1). Catalysed by acetyl-CoA synthetase: O165_015775.
  Propanoyl-CoA => Propenoyl-CoA. Electron-transferring flavoprotein + Propanoyl-CoA <=> Reduced electron-transferring flavoprotein + Propenoyl-CoA (R04432, EC 1.3.8.1). Catalysed by butyryl-CoA dehydrogenase: O165_014290.
  3-Oxopropanoate => Acetyl-CoA. 3-Oxopropanoate + CoA + NAD+ <=> Acetyl-CoA + CO2 + NADH + H+ (R00705, EC 1.2.1.18, 1.2.1.27). Catalysed by malonate-semialdehyde dehydrogenase (acetylating) / methylmalonate-semialdehyde dehydrogenase: O165_019130, O165_027255.
  3-Oxopropanoate => Acetyl-CoA. 3-Oxopropanoate + CoA + NADP+ <=> Acetyl-CoA + CO2 + NADPH + H+ (R00706, EC 1.2.1.18). Catalysed by malonate-semialdehyde dehydrogenase (acetylating) / methylmalonate-semialdehyde dehydrogenase: O165_019130, O165_027255.
  Dihydrolipoylprotein => Lipoylprotein. Dihydrolipoylprotein + NAD+ <=> Lipoylprotein + NADH + H+ (R03815, EC 1.8.1.4). Catalysed by dihydrolipoyl dehydrogenase: O165_014715, O165_015640, O165_022995.
  3-Phospho-D-glycerate => 3-Phosphonooxypyruvate. 3-Phospho-D-glycerate + NAD+ <=> 3-Phosphonooxypyruvate + NADH + H+ (R01513, EC 1.1.1.95). Catalysed by D-3-phosphoglycerate dehydrogenase / 2-oxoglutarate reductase: O165_021800.
  L-Serine => O-Acetyl-L-serine. L-Serine + Acetyl-CoA <=> O-Acetyl-L-serine + CoA (R00586, EC 2.3.1.30). Catalysed by serine O-acetyltransferase: O165_018400, O165_025035.
  Succinyl-CoA <=> Succinate. Succinyl-CoA + Acetate <=> Acetyl-CoA + Succinate (R10343, EC 2.8.3.18). Catalysed by succinyl-CoA:acetate CoA-transferase: O165_024760.
  2-Methylcitrate => (Z)-But-2-ene-1,2,3-tricarboxylate. 2-Methylcitrate <=> (Z)-But-2-ene-1,2,3-tricarboxylate + H2O (R04424, EC 4.2.1.79). Catalysed by 2-methylcitrate dehydratase: prpD (O165_013765).
  2-Methyl-trans-aconitate <=> (Z)-But-2-ene-1,2,3-tricarboxylate (R11264, EC 5.3.3.-). Catalysed by 2-methylaconitate isomerase: O165_013770.
  Pyruvate => Acetyl-CoA. Pyruvate + CoA + NAD+ <=> Acetyl-CoA + CO2 + NADH + H+ (R00209, EC 1.2.1.104). Catalysed by pyruvate dehydrogenase E1 component: aceE (O165_025625), O165_028460; dihydrolipoyl dehydrogenase: O165_014715, O165_015640, O165_022995.
  Butanoyl-CoA => Crotonoyl-CoA. Butanoyl-CoA + FAD <=> FADH2 + Crotonoyl-CoA (R01175, EC 1.3.8.1). Catalysed by butyryl-CoA dehydrogenase: O165_014290.
  (S)-3-Hydroxybutanoyl-CoA <=> Acetoacetyl-CoA. (S)-3-Hydroxybutanoyl-CoA + NADP+ <=> Acetoacetyl-CoA + NADPH + H+ (R01976, EC 1.1.1.157). Catalysed by 3-hydroxybutyryl-CoA dehydrogenase: O165_007655, O165_009550, O165_009850, O165_024260.
  2-Oxoglutarate => Succinyl-CoA. 2-Oxoglutarate + CoA + NAD+ <=> Succinyl-CoA + CO2 + NADH + H+ (R08549, EC 1.2.1.105). Catalysed by dihydrolipoyl dehydrogenase: O165_014715, O165_015640, O165_022995; 2-oxoglutarate dehydrogenase E2 component (dihydrolipoamide succinyltransferase): O165_014720.
  L-Serine => Ammonia + Pyruvate. L-Serine <=> Pyruvate + Ammonia (R00220, EC 4.3.1.17, 4.3.1.19). Catalysed by L-serine dehydratase: O165_021515; L-serine/L-threonine ammonia-lyase: O165_006845.
  Ammonia => Carbamoyl phosphate. ATP + Ammonia + HCO3- <=> ADP + Carbamoyl phosphate + H2O (R00150, EC 2.7.2.2). Catalysed by carbamate kinase: O165_017965.
  Formate => CO2. Formate + NAD+ <=> H+ + CO2 + NADH (R00519, EC 1.17.1.9). Catalysed by formate dehydrogenase major subunit: O165_004930.

[Other genes on the map]
  prpB (O165_013785): methylisocitrate lyase [K03417; EC 4.1.3.30]

This pathway is Carbon metabolism - Pseudomonas soli.
KEGG pathway pmos01200
Class: Pathway map

[Modules complete in this genome]
  Cysteine biosynthesis, serine => cysteine (M00021)
  Citrate cycle, first carbon oxidation, oxaloacetate => 2-oxoglutarate (M00010)
  Citrate cycle, second carbon oxidation, 2-oxoglutarate => oxaloacetate (M00011)
  Glycolysis, core module involving three-carbon compounds (M00002)
  Pentose phosphate pathway, non-oxidative phase, fructose-6P => ribose-5P (M00007)
  Entner-Doudoroff pathway, glucose-6P => glyceraldehyde-3P + pyruvate (M00008)
  Methylcitrate cycle (M00982)
